Drug metabolism - other enzymes in Pasteurella multocida
Subsystem of 747.973 (emmamglass/Bacterial_Pathogens_GENRE_Database), a genome-scale metabolic model of Pasteurella multocida. It holds 9 reactions and 9 genes.
The model file names no subsystems; reactions are grouped by the subsystem or pathway that their identifiers have in BiGG, VMH, KEGG or MetaCyc, so a group may be only a fragment of its pathway.
The model names genes by KEGG entries, such as cbla:CBLAS_0458. These are probably homologs, not this organism's own genes.

1. 6-Methylthiopurine 5'-Monophosphate Ribonucleotide:Diphosphate Phospho-D-Ribosyltransferase, EC 2.4.2.8
   PRPP + 6-Methylmercaptopurine ⇌ 6-Methylthioinosine-5'-monophosphate + PPi + H+  (cytosol)
   Genes: pdag:4362423_00225

2. 6-Thioinosine 5'-Monophosphate:Diphosphate Phospho-D-Ribosyltransferase, EC 2.4.2.8
   Mercaptopurine + PRPP ⇌ 6-Thioinosine 5'-monophosphate + PPi + H+  (cytosol)
   Genes: pdag:4362423_00225

3. 6-thioinosine 5'-monophosphate:NAD+ oxidoreductase, EC 1.1.1.205
   H2O + NAD + 6-Thioinosine 5'-monophosphate ⇌ 6-Thioxanthine 5'-monophosphate + NADH + H+  (cytosol)
   Genes: cbla:CBLAS_0458 or pdag:4362423_00276

4. 6-Thioxanthine 5'-Monophosphate:L-Glutamine Amido-Ligase (Amp-Forming), EC 6.3.5.2
   6-Thioxanthine 5'-monophosphate + H2O + ATP + L-Glutamine ⇌ 6-Thioguanosine monophosphate + PPi + AMP + L-Glutamate + 3 H+  (cytosol)
   Genes: pdag:4362423_00274

5. 6-Thioguanosine Monophosphate:Diphosphate Phospho-D-Ribosyltransferase, EC 2.4.2.8
   Thioguanine + PRPP ⇌ 6-Thioguanosine monophosphate + PPi + H+  (cytosol)
   Genes: pdag:4362423_00225

6. ATP:5-fluorodeoxyuridine 5'-phosphotransferase, EC 2.7.1.21
   Floxuridine + ATP ⇌ 5-Fluorodeoxyuridine monophosphate + ADP + H+  (cytosol)
   Genes: pdag:4362423_02074

7. 5'-deoxy-5-fluorocytidine aminohydrolase, EC 3.5.4.5
   5'-Deoxy-5-fluorocytidine + H2O + H+ ⇌ Doxifluridine + NH3  (cytosol)
   Genes: dau:Daud_2046 or pdag:4362423_00940

8. 5-fluorouridine:phosphate alpha-D-ribosyltransferase, EC 2.4.2.3
   5-FU + Ribose 1-phosphate → 5-Fluorouridine + Phosphate  (cytosol)
   Genes: pdag:4362423_01719

9. ATP:5-fluorouridine 5'-phosphotransferase, EC 2.7.1.48
   5-Fluorouridine + ATP ⇌ 5-Fluorouridine monophosphate + ADP + H+  (cytosol)
   Genes: pdag:4362423_00166